AGORA2 Bacteroides fragilis CL07T12C05: Aminobenzoate degradation
Organism: Bacteroides fragilis CL07T12C05
5 reactions and 12 genes.

1. 4 hydroxybenzoate carboxy lyase phenol forming
   4-hydroxybenzoate + H+ <=> CO2 + Phenol  (cytosol)
   Genes: HMPREF1056_RS18540
   MetaNetX MNXR7063

2. Aryl dialkyl phosphate hydrolase
   Aryl dialkyl phosphate + H2O <=> Dialkyl phosphate + H+ + Phenol  (cytosol)
   Genes: HMPREF1056_RS07085 or WP_005797923.1

3. 4-Nitrophenyl phosphate phosphohydrolase, EC 3.1.3.1, 3.1.3.2, 3.1.3.41
   4-nitrophenyl phosphate(2-) + H2O => H+ + phosphate + 4-Hydroxynitrobenzene, p-Nitrophenol  (cytosol)
   Genes: WP_005794948.1 or HMPREF1056_RS13595 or WP_005784328.1 or HMPREF1056_RS16800 or WP_005785445.1 or HMPREF1056_RS19445
   MetaNetX MNXR6332

4. Acylamide aminohydrolase, EC 3.5.1.4
   Benzamide + H2O => benzoate + Ammonium  (cytosol)
   Genes: HMPREF1056_RS09800 or HMPREF1056_RS04285
   MetaNetX MNXR93869

5. Dihydrophloroglucinol hydrolase
   Dihydrophloroglucinol + H2O <=> 3-Hydroxy-5-oxohexanoate + H+  (cytosol)
   Genes: HMPREF1056_RS09120

Genes: HMPREF1056_RS18540, WP_005794948.1, HMPREF1056_RS13595, WP_005784328.1, HMPREF1056_RS16800, WP_005785445.1, HMPREF1056_RS19445, HMPREF1056_RS07085, WP_005797923.1, HMPREF1056_RS09800, HMPREF1056_RS04285, HMPREF1056_RS09120